Lysosome - Maribacter sp. 1_2014MBL_MicDiv
KEGG pathway marm04142
Organism: Maribacter sp. 1_2014MBL_MicDiv (Prokaryotes > Bacteria > Bacteroidota > Maribacter)
Derived from the reference map by orthology, which does not show that the pathway is active here.
Class: Cellular Processes > Transport and catabolism

Lysosomes are membrane-delimited organelles in animal cells serving as the cell's main digestive compartment to which all sorts of macromolecules are delivered for degradation. They contain more than 40 hydrolases in an acidic environment (pH of about 5). After synthesis in the ER, lysosomal enzymes are decorated with mannose-6-phosphate residues, which are recognized by mannose-6-phosphate receptors in the trans-Golgi network. They are packaged into clathrin-coated vesicles and are transported to late endosomes. Substances for digestion are acquired by the lysosomes via a series of processes including endocytosis, phagocytosis, and autophagy.

Genes:
* YQ22_01110: sulfatase [K13444; EC 1.8.3.7]
* YQ22_01400: alpha-1,3/4-fucosidase [K01206; EC 3.2.1.51]
* YQ22_01895: alpha-L-fucosidase [K01206; EC 3.2.1.51]
* YQ22_01930: alpha-L-fucosidase [K01206; EC 3.2.1.51]
* YQ22_02150: alpha-L-fucosidase [K01206; EC 3.2.1.51]
* YQ22_12985: alpha-L-fucosidase [K01206; EC 3.2.1.51]
* YQ22_13550: beta-N-acetylhexosaminidase [K12373; EC 3.2.1.52]
* YQ22_02090: iduronate-2-sulfatase [K01136; EC 3.1.6.13]
* YQ22_10985: glycosylasparaginase [K01444; EC 3.5.1.26]
